KBase model GCF_000215745.1: beta-Alanine metabolism
Organism: Klebsiella aerogenes KCTC 2190
5 reactions and 11 genes.
The model file names no subsystems; reactions are grouped by the subsystem or pathway that their identifiers have in BiGG, VMH, KEGG or MetaCyc, so a group may be only a fragment of its pathway.

- NAD + CoA + 3-Oxopropanoate <-> NADH + CO2 + Acetyl-CoA in the cytosol. 3-Oxopropanoate:NAD+ oxidoreductase (decarboxylating, CoA-acetylating) (EC 1.2.1.18, 1.2.1.27), encoded by EAE_09795.
- 3-Hydroxypropanoyl-CoA <-> H2O + Acrylyl-CoA in the cytosol. 3-Hydroxypropionyl-CoA hydro-lyase (EC 4.2.1.116, 4.2.1.17), encoded by EAE_08050 and EAE_24665.
- L-Aspartate + H+ -> CO2 + beta-Alanine in the cytosol. L-aspartate 1-carboxy-lyase (beta-alanine-forming) (EC 4.1.1.11, 4.1.1.15), encoded by EAE_11485.
- NADH + 2 H+ + beta-Alanine <-> H2O + NAD + 3-Aminopropanal in the cytosol. 3-aminopropanal:NAD+ oxidoreductase (EC 1.2.1.-, 1.2.1.19, 1.2.1.3), encoded by EAE_01340 and EAE_13415 and EAE_02995 and EAE_03385 and EAE_03405 and EAE_17425.
- ATP + beta-Alanine + Pantoate -> PPi + AMP + 2 H+ + PAN in the cytosol. (R)-Pantoate:beta-alanine ligase (AMP-forming) (EC 6.3.2.1), encoded by EAE_11490.

Genes: EAE_09795, EAE_08050, EAE_24665, EAE_11485, EAE_01340, EAE_13415, EAE_02995, EAE_03385, EAE_03405, EAE_17425, EAE_11490